Glutathione metabolism in Prevotella melaninogenica ATCC 25845
Subsystem of 553174.6 (emmamglass/PATHGENN), a genome-scale metabolic model of Prevotella melaninogenica ATCC 25845. It holds 3 reactions and 6 genes.
The model file names no subsystems; reactions are grouped by the subsystem or pathway that their identifiers have in BiGG, VMH, KEGG or MetaCyc, so a group may be only a fragment of its pathway.
Identifiers like pmz:HMPREF0659_A6768 are KEGG genes, often of other species, which seem to stand in for this genome's matching genes.

reaction | equation | compartment | EC | gene rule | PMID
Cytosol Aminopeptidase | R-S-Cysteinylglycine + H2O <-> R-S-Alanine + Glycine | cytosol | 3.4.11.1, 3.4.11.2, 3.4.11.23 | pmz:HMPREF0659_A6768 or pmz:HMPREF0659_A6037 or nco:AAW31_09975 | -
L-cysteinylglycine dipeptidase | Cys-Gly + H2O <-> Glycine + L-Cysteine | cytosol | 3.4.11.1, 3.4.11.2, 3.4.11.23 | pmz:HMPREF0659_A6768 or pmz:HMPREF0659_A6037 or nco:AAW31_09975 | -
GLUTATHIONE PEROXIDASE 6 | H2O2 + 2 GSH -> 2 H2O + Oxidized glutathione | cytosol | 1.11.1.9 | pmz:HMPREF0659_A6901 or pmz:HMPREF0659_A5081 or pmz:HMPREF0659_A5940 | -

Genes: pmz:HMPREF0659_A6768, pmz:HMPREF0659_A6037, nco:AAW31_09975, pmz:HMPREF0659_A6901, pmz:HMPREF0659_A5081, pmz:HMPREF0659_A5940